One subsystem of 795 (SBRG/Pseudomonas_putida_GEMs), a genome-scale metabolic model of an organism or community that the file does not name: 25 reactions and 17 genes.
The model file names no subsystems; reactions are grouped by the subsystem or pathway that their identifiers have in BiGG, VMH, KEGG or MetaCyc, so a group may be only a fragment of its pathway.

reaction | equation | compartment | EC | gene rule | PMID
catechol 2 3 dioxygenase | Catechol + O2 → 2-Hydroxymuconate semialdehyde | cytosol | 1.13.11.2 | pWW0_097 | -
2 Hydroxymuconate semialdehyde | 2-Hydroxymuconate semialdehyde + H2O + NAD+ → 2-Hydroxymuconate + 3 H+ + NADH | cytosol | 1.2.1.85 | pWW0_096 | -
4 oxalocrotonate tautomerase | 2-Hydroxymuconate ⇌ 4-oxalocrotonate | cytosol | 5.3.2.6 | pWW0_090 or PP_2504 | -
4 oxalocrotonate decarboxylase | H+ + 4-oxalocrotonate → CO2 + 2-Oxopent-4-enoate | cytosol | - | pWW0_091 | -
2 hydroxymuconic semi aldehyde | 2-Hydroxymuconate semialdehyde + H2O → Formate + 2 H+ + 2-Oxopent-4-enoate | cytosol | 3.7.1.9 | pWW0_095 | -
toluene monooxygenase pWW0 | H+ + M-Xylene + NADH + O2 → 3-methylbenzyl alcohol + H2O + NAD+ | cytosol | 1.14.13.-, 1.14.13. | pWW0_129 and pWW0_130 | -
Benzyl alcohol dehydrogenase | 3-methylbenzyl alcohol + NAD+ → 3-Methylbenzaldehyde + H+ + NADH | cytosol | 1.1.1.90 | pWW0_128 | -
Benzaldehyde dehydrogenase | 3-Methylbenzaldehyde + H2O + NAD+ → 2 H+ + M-toluate + NADH | cytosol | 1.2.1.7 | pWW0_131 | -
benzoate 1 2 dioxygenase | H+ + M-toluate + NADH + O2 → 1,2-Dihydroxy-3-methylcyclohexa-3,5-dienecarboxylate + NAD+ | cytosol | 1.14.12.10 | pWW0_102 and pWW0_101 and pWW0_100 | -
1 2 dihydrodihydroxybenzoate dehydrogenase | 1,2-Dihydroxy-3-methylcyclohexa-3,5-dienecarboxylate + NAD+ → 3-Methylcatechol + CO2 + NADH | cytosol | 1.3.1.- | pWW0_099 | -
catechol 2 3 dioxygenase m xylene | 3-Methylcatechol + O2 → 2-Hydroxy-6-keto-2,4-heptadienoate + H+ | cytosol | 1.13.11.2 | pWW0_097 | -
2 hydroxymuconic semi aldehyde m xylene | 2-Hydroxy-6-keto-2,4-heptadienoate + H2O → Acetate + 2-Hydroxy-2,4-pentadienoate + H+ | cytosol | 3.7.1, 3.7.1.- | pWW0_095 | -
toluene monooxygenase pWW0 | H+ + NADH + O2 + P-methyltoluene → 4-methylbenzyl alcohol + H2O + NAD+ | cytosol | 1.14.13.-, 1.14.13. | pWW0_129 and pWW0_130 | -
Benzyl alcohol dehydrogenase | 4-methylbenzyl alcohol + NAD+ → P-methylbenzaldehyde + H+ + NADH | cytosol | 1.1.1.90 | pWW0_128 | -
Benzaldehyde dehydrogenase | P-methylbenzaldehyde + H2O + NAD+ → 2 H+ + NADH + P-toluate | cytosol | 1.2.1.7 | pWW0_131 | -
benzoate 1 2 dioxygenase | H+ + NADH + O2 + P-toluate → Cis-1,2-Dihydroxy-4-methylcyclohexa-3,5-diene-1-carboxylate + NAD+ | cytosol | 1.14.12.10 | pWW0_102 and pWW0_101 and pWW0_100 | -
1 2 dihydrodihydroxybenzoate dehydrogenase | Cis-1,2-Dihydroxy-4-methylcyclohexa-3,5-diene-1-carboxylate + NAD+ → 4-Methylcatechol + CO2 + NADH | cytosol | 1.3.1.67 | pWW0_099 | -
catechol 2 3 dioxygenase | 4-Methylcatechol + O2 → H+ + 2-Hydroxy-5-methyl-cis,cis-muconic semialdehyde | cytosol | 1.13.11.2 | pWW0_097 | -
2 Hydroxymuconate semialdehyde | H2O + 2-Hydroxy-5-methyl-cis,cis-muconic semialdehyde + NAD+ → 2 H+ + 2-Hydroxy-5-methyl-cis,cis-muconate + NADH | cytosol | 1.2.1.32 | pWW0_096 | -
4 oxalocrotonate tautomerase pXylene | 2-Hydroxy-5-methyl-cis,cis-muconate ⇌ 2-oxo-5-methyl-cis-muconate | cytosol | 5.3.2.6 | pWW0_090 or PP_2504 | -
4 oxalocrotonate decarboxylase p xylene | 2-oxo-5-methyl-cis-muconate + H+ → 2-Hydroxy-cis-hex-2,4-dienoate + CO2 | cytosol | 4.1.1.77 | pWW0_091 | -
2 oxopent 4 enoate hydratase p xylene | 2-Hydroxy-cis-hex-2,4-dienoate + H2O → 4-Hydroxy-2-oxohexanoic acid | cytosol | 4.2.1.80 | pWW0_094 or 12633_02169 | -
4 hydroxy 2 oxopentanoate aldolase p xylene | 4-Hydroxy-2-oxohexanoic acid → Propanal + Pyruvate | cytosol | 4.1.2, 4.1.2.n4, 4.1.3.39 | pWW0_092 | -
2 hydroxymuconic semi aldehyde p xylene | H2O + 2-Hydroxy-5-methyl-cis,cis-muconic semialdehyde → 2-Hydroxy-cis-hex-2,4-dienoate + Formate + H+ | cytosol | 3.7.1.9 | pWW0_095 | -
toluene monooxygenase pWW0 | H+ + NADH + O2 + Toluene → Benzyl alcohol + H2O + NAD+ | cytosol | 1.14.13, 1.14.13. | pWW0_129 and pWW0_130 | -

Genes: pWW0_128, pWW0_131, pWW0_097, pWW0_091, pWW0_090, PP_2504, pWW0_099, pWW0_096, pWW0_095, pWW0_092, pWW0_102, pWW0_101, pWW0_100, pWW0_129, pWW0_130, pWW0_094, 12633_02169

Subsystem: Aromatic Compounds Degradation, Toluene Pathway